Histidine metabolism in an organism or community that the file does not name
Subsystem of SRR9206036.asm1 (Gibbons-Lab/2021_microbiome_course_data), a genome-scale metabolic model of an organism or community that the file does not name. It holds 21 reactions and 15 genes.
The model file names no subsystems; reactions are grouped by the subsystem or pathway that their identifiers have in BiGG, VMH, KEGG or MetaCyc, so a group may be only a fragment of its pathway.

1. Allantoate amidinohydrolase  reversible, EC 3.5.3.4
   Allantoate + H2O ⇌ (-)-Ureidoglycolate + Urea  (cytosol)

2. N-Formyl-L-glutamate amidohydrolase, EC 3.5.1.68
   N-Formyl-L-glutamate + H2O → Formate + L-Glutamate + H+  (cytosol)

3. Histidinol-phosphate transaminase, EC 2.6.1.9
   L-Glutamate + 3-(Imidazol-4-yl)-2-oxopropyl phosphate → 2-Oxoglutarate + L-Histidinol phosphate  (cytosol)
   Genes: k141_46_30

4. Histidinol-phosphatase, EC 3.1.3.15
   H2O + L-Histidinol phosphate → L-Histidinol + Phosphate  (cytosol)
   Genes: k141_46_31 or k141_65_19

5. Histidinol dehydrogenase, cytosol, EC 1.1.1.23
   H2O + L-Histidinol + 2 NAD+ → 3 H+ + L-Histidine + 2 NADH  (cytosol)
   Genes: k141_46_29

6. Histidase r, EC 4.3.1.3
   L-Histidine → Ammonium + Urocanate  (cytosol)
   Genes: k141_54_15

7. Urocanase, EC 4.2.1.49
   H2O + Urocanate → 4-Imidazolone-5-propanoate  (cytosol)
   Genes: k141_54_14

8. 4 Imidazolone 5 propanoate propionase
   4-Imidazolone-5-propanoate + H2O → N-Formimino-L-glutamate  (cytosol)
   Genes: k141_54_16

9. N Formimino L glutamate formiminohydrolase
   H2O + N-Formimino-L-glutamate → Formamide + L-Glutamate  (cytosol)

10. Imidazolonepropionase, EC 3.5.2.7
   4-Imidazolone-5-propanoate + H2O → N-Formimidoyl-L-glutamate  (cytosol)
   Genes: k141_54_16

11. Formimidoyltransferase cyclodeaminase, EC 2.1.2.5, 4.3.1.4
   N-Formimidoyl-L-glutamate + 5,6,7,8-Tetrahydrofolate → 5-Formiminotetrahydrofolate + L-Glutamate  (cytosol)
   Genes: k141_54_13

12. Histidinol dehydrogenase, EC 1.1.1.23
   H2O + L-Histidinol + 2 NAD+ → 3 H+ + L-Histidine + 2 NADH  (cytosol)
   Genes: k141_46_29

13. Histidinol dehydrogenase step (Histidinal forming)
   L-Histidinol + NAD+ ⇌ H+ + L-histidinal + NADH  (cytosol)
   Genes: k141_46_29

14. Histidinol dehydrogenase (histidine forming)
   H2O + L-histidinal + NAD+ → 2 H+ + L-Histidine + NADH  (cytosol)
   Genes: k141_46_29

15. Phosphoribosylpyrophosphate synthetase, EC 2.7.6.1
   ATP + Alpha-D-Ribose 5-phosphate ⇌ AMP + H+ + 5-Phospho-alpha-D-ribose 1-diphosphate  (cytosol)
   Genes: k141_46_235

16. ATP phosphoribosyltransferase, EC 2.4.2.17
   ATP + 5-Phospho-alpha-D-ribose 1-diphosphate → Diphosphate + 1-(5-Phosphoribosyl)-ATP  (cytosol)
   Genes: k141_46_28

17. Phosphoribosyl-ATP pyrophosphatase, EC 3.6.1.31
   H2O + 1-(5-Phosphoribosyl)-ATP → H+ + Diphosphate + 1-(5-Phosphoribosyl)-AMP  (cytosol)
   Genes: k141_46_29 or k141_46_35 or k141_65_63

18. Phosphoribosyl-AMP cyclohydrolase, EC 3.5.4.19
   H2O + 1-(5-Phosphoribosyl)-AMP → 1-(5-Phosphoribosyl)-5-[(5-phosphoribosylamino)methylideneamino]imidazole-4-carboxamide  (cytosol)
   Genes: k141_46_29 or k141_46_35

19. 1-(5-phosphoribosyl)-5-[(5-phosphoribosylamino)methylideneamino)imidazole-4-carboxamide isomerase, EC 5.3.1.16
   1-(5-Phosphoribosyl)-5-[(5-phosphoribosylamino)methylideneamino]imidazole-4-carboxamide ⇌ 5-[(5-phospho-1-deoxyribulos-1-ylamino)methylideneamino]-1-(5-phosphoribosyl)imidazole-4-carboxamide  (cytosol)
   Genes: k141_46_33 or k141_46_34

20. Imidazole-glycerol-3-phosphate synthase, EC 2.4.2.-, 4.1.3.-
   L-Glutamine + 5-[(5-phospho-1-deoxyribulos-1-ylamino)methylideneamino]-1-(5-phosphoribosyl)imidazole-4-carboxamide → 5-Amino-1-(5-Phospho-D-ribosyl)imidazole-4-carboxamide + D-erythro-1-(Imidazol-4-yl)glycerol 3-phosphate + L-Glutamate + H+  (cytosol)
   Genes: k141_46_32 or k141_46_34 or (k141_46_32 and k141_46_34)

21. Imidazoleglycerol-phosphate dehydratase, EC 4.2.1.19
   D-erythro-1-(Imidazol-4-yl)glycerol 3-phosphate → H2O + 3-(Imidazol-4-yl)-2-oxopropyl phosphate  (cytosol)
   Genes: k141_46_31